Gut microbiome atlas model msp_0474: One carbon pool by folate
Organism: Dakarella massiliensis (metagenomic species pangenome msp_0474)
14 reactions.
The model file names no subsystems; reactions are grouped by the subsystem or pathway that their identifiers have in BiGG, VMH, KEGG or MetaCyc, so a group may be only a fragment of its pathway.

1. 5,6,7,8-Tetrahydrofolate:NAD+ oxidoreductase (rxn00684), EC 1.5.1.3
   NADH + H+ + Dihydrofolate => NAD + Tetrahydrofolate  (cytosol)

2. Formate:tetrahydrofolate ligase (ADP-forming) (rxn00690), EC 3.5.4.9, 6.3.4.3
   ATP + Formate + Tetrahydrofolate => ADP + Phosphate + 10-Formyltetrahydrofolate  (cytosol)

3. 5,10-Methenyltetrahydrofolate 5-hydrolase(decyclizing) (rxn01211), EC 3.5.4.9, 6.3.4.3
   H2O + 5-10-Methenyltetrahydrofolate <=> H+ + 10-Formyltetrahydrofolate  (cytosol)

4. 10-Formyltetrahydrofolate:L-methionyl-tRNA N-formyltransferase (rxn06538), EC 2.1.2.9
   10-Formyltetrahydrofolate + L-Methionyl-tRNA => H+ + Tetrahydrofolate + N-Formylmethionyl-tRNA  (cytosol)

5. dihydrofolate reductase (rxn12649), EC 1.5.1.3
   2 NADP + Tetrahydrofolate => 2 NADPH + 2 H+ + Folate  (cytosol)

6. 5,6,7,8-Tetrahydrofolate:NAD+ oxidoreductase (rxn14120), EC 1.5.1.3
   2 NAD + Tetrahydrofolate <=> 2 NADH + 2 H+ + Folate  (cytosol)

7. 5,6,7,8-Tetrahydrofolate:NADP+ oxidoreductase (rxn00686), EC 1.5.1.3
   NADPH + H+ + Dihydrofolate => NADP + Tetrahydrofolate  (cytosol)

8. 5,10-methylenetetrahydrofolate:NADP+ oxidoreductase (rxn00907), EC 1.5.1.5
   NADP + 5-10-Methylenetetrahydrofolate <=> NADPH + 5-10-Methenyltetrahydrofolate  (cytosol)

9. S-Aminomethyldihydrolipoylprotein:(6S)-tetrahydrofolate (rxn01652), EC 2.1.2.10
   H2O + 5-10-Methenyltetrahydrofolate <=> H+ + 5-Formyltetrahydrofolate  (cytosol)

10. 5-Formyltetrahydrofolate cyclo-ligase (ADP-forming) (rxn01653), EC 6.3.3.2
   ATP + 5-Formyltetrahydrofolate => ADP + Phosphate + 5-10-Methenyltetrahydrofolate  (cytosol)

11. rxn03005, EC 2.1.2.2
   H2O + 5-10-Methenyltetrahydrofolate + GAR => 2 H+ + Tetrahydrofolate + N-Formyl-GAR  (cytosol)

12. Dihydrofolate:NAD+ oxidoreductase (rxn01601), EC 1.5.1.3
   NAD + Dihydrofolate => NADH + H+ + Folate  (cytosol)

13. Dihydrofolate:NADP+ oxidoreductase (rxn01602), EC 1.5.1.3
   NADP + Dihydrofolate => NADPH + H+ + Folate  (cytosol)

14. 5-methyltetrahydrofolate:ferredoxin oxidoreductase (rxn14396), EC 1.5.7.1
   2 H+ + 5-10-Methylenetetrahydrofolate + 2 Reducedferredoxin => 5-Methyltetrahydrofolate + 2 Oxidizedferredoxin  (cytosol)